Pathway: Methane metabolism - Mycoplasma putrefaciens Mput9231
KEGG pathway mput00680
Organism: Mycoplasma putrefaciens Mput9231 (Prokaryotes > Bacteria > Mycoplasmatota > Mycoplasma)
Projected from a reference pathway through KEGG orthologs, so not all of it need apply to this organism.
Only part of this genome's gene assignments is listed here.
Class: Metabolism > Energy metabolism

Methane is metabolized principally by methanotrophs and methanogens in the global carbon cycle. Methanotrophs consume methane as the only source of carbon, while methanogens produce methane as a metabolic byproduct. Methylotrophs, which are microorganisms that can obtain energy for growth by oxidizing one-carbon compounds, such as methanol and methane, are situated between methanotrophs and methanogens. Methanogens can obtain energy for growth by converting a limited number of substrates to methane under anaerobic conditions. Three types of methanogenic pathways are known: CO2 to methane, methanol to methane, and acetate to methane. Methanogens use 2-mercaptoethanesulfonate (CoM; coenzyme M) as the terminal methyl carrier in methanogenesis and have four enzymes for CoM biosynthesis. Coenzyme B-Coenzyme M heterodisulfide reductase (Hdr), requiring for the final reaction steps of methanogenic pathway, is divided into two types: cytoplasmic HdrABC in most methanogens and membrane-bound HdrED in Methanosarcina species. In methanotrophs and methyltrophs methane is oxidized to form formaldehyde, which is at the diverging point for further oxidation to CO2 for energy source and assimilation for biosynthesis. There are three pathways that convert formaldehyde to C2 or C3 compounds: serine pathway, ribulose monophosphate pathway, and xylulose monophosphate pathway. The first two pathways are found in prokaryotes and the third is found in yeast. As a special case of methylotrophs, various amines can be used as carbon sources in trimethylamine metabolism.

Formaldehyde assimilation, ribulose monophosphate pathway (module M00345, partly present):
1. D-Ribulose 5-phosphate + Formaldehyde => D-arabino-Hex-3-ulose 6-phosphate. Reaction R05338.
2. D-arabino-Hex-3-ulose 6-phosphate => D-Fructose 6-phosphate. Reaction R05339.
3. D-Fructose 6-phosphate => D-Fructose 1,6-bisphosphate. ATP + D-Fructose 6-phosphate <=> ADP + D-Fructose 1,6-bisphosphate (R00756, EC 2.7.1.11). Catalysed by 6-phosphofructokinase 1: pfk (MPUT9231_1530).
4. D-Fructose 1,6-bisphosphate <=> D-Glyceraldehyde 3-phosphate. D-Fructose 1,6-bisphosphate <=> Glycerone phosphate + D-Glyceraldehyde 3-phosphate (R01068, EC 4.1.2.13). Catalysed by fructose-bisphosphate aldolase, class II: fbaA2 (MPUT9231_0410).

Further reactions:
* Glycine => L-Serine. 5,10-Methylenetetrahydrofolate + Glycine + H2O <=> Tetrahydrofolate + L-Serine (R00945, EC 2.1.2.1). Catalysed by glycine hydroxymethyltransferase: glyA (MPUT9231_6700).
* 2-Phospho-D-glycerate <=> Phosphoenolpyruvate. 2-Phospho-D-glycerate <=> Phosphoenolpyruvate + H2O (R00658, EC 4.2.1.11). Catalysed by enolase 1/2/3: eno (MPUT9231_1460).
* Acetate <=> Acetyl phosphate. ATP + Acetate <=> ADP + Acetyl phosphate (R00315, EC 2.7.2.1). Catalysed by acetate kinase: ackA (MPUT9231_1670).
* Acetyl phosphate <=> Acetyl-CoA. Acetyl-CoA + Orthophosphate <=> CoA + Acetyl phosphate (R00230, EC 2.3.1.8). Catalysed by phosphate acetyltransferase: pta (MPUT9231_1660).
* L-Serine => 5,10-Methylenetetrahydromethanopterin. L-Serine + 5,6,7,8-Tetrahydromethanopterin <=> 5,10-Methylenetetrahydromethanopterin + Glycine + H2O (R09099, EC 2.1.2.1). Catalysed by glycine hydroxymethyltransferase: glyA.
* 2-Phospho-D-glycerate <=> 3-Phospho-D-glycerate (R01518, EC 5.4.2.12). Catalysed by 2,3-bisphosphoglycerate-independent phosphoglycerate mutase: gpmI (MPUT9231_1250).
